One subsystem of AGORA2 Klebsiella pneumoniae UHKPC29, a genome-scale metabolic model of Klebsiella pneumoniae UHKPC29, version 2.01: 15 reactions and 27 genes.
Reactions are grouped by the subsystem they have in other AGORA2 strains.

1. Acetyl-CoA:acetoacetyl-CoA transferase, reversible, EC 2.8.3.8
   Acetoacetyl-CoA + Acetate ⇌ Acetoacetate + Acetyl-CoA  (cytoplasm)
   Genes: HK47_RS03380 and HK47_RS03380
   MetaNetX MNXR340

2. (R)-3-Hydroxybutanoate:NAD+ oxidoreductase, EC 1.1.1.30
   (R)-3-hydroxybutyrate + NAD+ ⇌ Acetoacetate + H+ + NADH  (cytoplasm)
   Genes: HK47_RS16395 or HK47_RS09560 or WP_002908202.1
   MetaNetX MNXR943

3. acetoin dehydrogenase complex, EC 2.3.1.190
   (R)-Acetoin + CoA + NAD+ ⇌ Acetaldehyde + Acetyl-CoA + H+ + NADH  (cytoplasm)
   Genes: HK47_RS10075 and HK47_RS10070 and HK47_RS10065 and unknown gene
   MetaNetX MNXR9077

4. Acetyl-CoA:butyrate-CoA transferase, reversible, EC 2.8.3.8
   Acetate + Butanoyl-CoA ⇌ Acetyl-CoA + Butyrate  (cytoplasm)
   Genes: HK47_RS03380 and HK47_RS03380
   MetaNetX MNXR980

5. acetolactate decarboxylase, EC 4.1.1.5
   (S)-2-Acetolactate + H+ → (R)-Acetoin + CO2  (cytoplasm)
   Genes: WP_002908205.1 or HK47_RS16385
   MetaNetX MNXR79588

6. R R butanediol dehydrogenase, EC 1.1.1.4
   R R 2 3 Butanediol + NAD+ ⇌ (R)-Acetoin + H+ + NADH  (cytoplasm)
   Genes: HK47_RS16375
   MetaNetX MNXR79587

7. Glutaconyl-1-CoA carboxy-lyase
   Glutaconoyl-CoA ⇌ crotonoyl-CoA(4-) + CO2  (cytoplasm)
   Genes: WP_004159719.1

8. acyl-CoA dehydrogenase (butanoyl-CoA), EC 1.3.8.1
   crotonoyl-CoA(4-) + H+ + NADH ⇌ Butanoyl-CoA + NAD+  (cytoplasm)
   Genes: HK47_RS20510 or HK47_RS19650
   MetaNetX MNXR410

9. acyl-CoA dehydrogenase (butanoyl-CoA)
   Butanoyl-CoA + FAD → crotonoyl-CoA(4-) + FADH2  (cytoplasm)
   Genes: WP_004152018.1 or WP_004151338.1 or HK47_RS07390 or HK47_RS07400

10. glutaryl-CoA dehydrogenase, EC 1.3.8.6
   FAD + glutaryl-CoA(5-) + H+ → crotonoyl-CoA(4-) + CO2 + FADH2  (cytoplasm)
   MetaNetX MNXR83034

11. malate decarboxylating oxidoreductase (decarboxylating), EC 1.1.1.83
   D-Malate + NAD+ → CO2 + NADH + Pyruvate  (cytoplasm)
   Genes: (HK47_RS14510 or HK47_RS24765) and (HK47_RS14510 or HK47_RS24765)
   MetaNetX MNXR3382

12. acetoacetyl-CoA reductase reversible
   Acetoacetyl-CoA + H+ + NADPH → (S)-3-hydroxybutanoyl-CoA(4-) + NADP+  (cytoplasm)
   Genes: WP_004151181.1 or HK47_RS16405 or WP_004151181.1 or HK47_RS16405

13. (S)-3-Hydroxybutanoyl-coa[c] 3-epimerase, EC 5.1.2.3
   (S)-3-hydroxybutanoyl-CoA(4-) ⇌ (R)-3-hydroxybutanoyl-CoA(4-)  (cytoplasm)
   Genes: HK47_RS12865 or HK47_RS13655 or HK47_RS13655 or HK47_RS12865
   MetaNetX MNXR6494

14. succinate-semialdehyde dehydrogenase (NAD), reversible, EC 1.2.1.16, 1.2.1.24
   H2O + NAD+ + Succinic semialdehyde ⇌ 2 H+ + NADH + Succinate  (cytoplasm)
   Genes: HK47_RS04465 or HK47_RS17995 or WP_004146794.1
   MetaNetX MNXR4909

15. succinate-semialdehyde dehydrogenase (NADP), reversible, EC 1.2.1.16
   H2O + NADP+ + Succinic semialdehyde ⇌ 2 H+ + NADPH + Succinate  (cytoplasm)
   Genes: HK47_RS10145
   MetaNetX MNXR4910

Genes: HK47_RS12865, HK47_RS13655, HK47_RS03380, WP_002908205.1, HK47_RS16385, HK47_RS20510, HK47_RS19650, WP_004152018.1, WP_004151338.1, HK47_RS07390, HK47_RS07400, HK47_RS10075, HK47_RS10070, HK47_RS10065, HK47_RS16395, HK47_RS09560, WP_002908202.1, HK47_RS16375, WP_004159719.1, HK47_RS14510, HK47_RS24765, WP_004151181.1, HK47_RS16405, HK47_RS04465, HK47_RS17995, WP_004146794.1, HK47_RS10145

Subsystem: Butanoate metabolism